Pathway: Pentose phosphate pathway - Thermotoga maritima Tma100
KEGG pathway tmq00030
Organism: Thermotoga maritima Tma100 (Prokaryotes > Bacteria > Thermotogota > Thermotoga)
Derived from the reference map by orthology, which does not show that the pathway is active here.
Class: Metabolism > Carbohydrate metabolism

The pentose phosphate pathway is a process of glucose turnover that produces NADPH as reducing equivalents and pentoses as essential parts of nucleotides. There are two different phases in the pathway. One is irreversible oxidative phase in which glucose-6P is converted to ribulose-5P by oxidative decarboxylation, and NADPH is generated. The other is reversible non-oxidative phase in which phosphorylated sugars are interconverted to generate xylulose-5P, ribulose-5P, and ribose-5P. Phosphoribosyl pyrophosphate (PRPP) formed from ribose-5P is an activated compound used in the biosynthesis of histidine and purine/pyrimidine nucleotides. This pathway map also shows the Entner-Doudoroff pathway where 6-P-gluconate is dehydrated and then cleaved into pyruvate and glyceraldehyde-3P.

## Pentose phosphate pathway (Pentose phosphate cycle) (module M00004, complete in this genome)
1. beta-D-Glucose 6-phosphate => D-Glucono-1,5-lactone 6-phosphate. beta-D-Glucose 6-phosphate + NADP+ <=> D-Glucono-1,5-lactone 6-phosphate + NADPH + H+ (R02736, EC 1.1.1.363, 1.1.1.49). Catalysed by glucose-6-phosphate 1-dehydrogenase: THMB_1179. Alternatively: beta-D-Glucose 6-phosphate + NAD+ <=> D-Glucono-1,5-lactone 6-phosphate + NADH + H+ (R10907, EC 1.1.1.363). Catalysed by glucose-6-phosphate 1-dehydrogenase: THMB_1179.
2. D-Glucono-1,5-lactone 6-phosphate => 6-Phospho-D-gluconate. D-Glucono-1,5-lactone 6-phosphate + H2O <=> 6-Phospho-D-gluconate (R02035, EC 3.1.1.31). Catalysed by 6-phosphogluconolactonase: THMB_1178.
3. 6-Phospho-D-gluconate => D-Ribulose 5-phosphate. 6-Phospho-D-gluconate + NADP+ <=> D-Ribulose 5-phosphate + CO2 + NADPH + H+ (R01528, EC 1.1.1.44). Catalysed by 6-phosphogluconate dehydrogenase: THMB_0444. Alternatively: 6-Phospho-D-gluconate + NAD+ <=> D-Ribulose 5-phosphate + CO2 + NADH + H+ (R10221, EC 1.1.1.343). Catalysed by 6-phosphogluconate dehydrogenase: THMB_0444.
4. D-Ribulose 5-phosphate <=> D-Xylulose 5-phosphate (R01529, EC 5.1.3.1). Catalysed by ribulose-phosphate 3-epimerase: THMB_1760.
5. From the product of step 3: D-Ribulose 5-phosphate <=> D-Ribose 5-phosphate. D-Ribose 5-phosphate <=> D-Ribulose 5-phosphate (R01056, EC 5.3.1.6). Catalysed by ribose 5-phosphate isomerase B: THMB_1102.
6. D-Ribose 5-phosphate + D-Xylulose 5-phosphate <=> Sedoheptulose 7-phosphate + D-Glyceraldehyde 3-phosphate. Sedoheptulose 7-phosphate + D-Glyceraldehyde 3-phosphate <=> D-Ribose 5-phosphate + D-Xylulose 5-phosphate (R01641, EC 2.2.1.1). Catalysed by transketolase: THMB_1806, THMB_0976, THMB_0977.
7. Sedoheptulose 7-phosphate + D-Glyceraldehyde 3-phosphate <=> D-Erythrose 4-phosphate + D-Fructose 6-phosphate (R08575, EC 2.2.1.2). Catalysed by transaldolase: THMB_0302.
8. D-Erythrose 4-phosphate + D-Xylulose 5-phosphate <=> D-Fructose 6-phosphate + D-Glyceraldehyde 3-phosphate. D-Fructose 6-phosphate + D-Glyceraldehyde 3-phosphate <=> D-Erythrose 4-phosphate + D-Xylulose 5-phosphate (R01067, EC 2.2.1.1). Catalysed by transketolase: THMB_1806, THMB_0976, THMB_0977.
9. D-Fructose 6-phosphate <=> alpha-D-Glucose 6-phosphate. alpha-D-Glucose 6-phosphate <=> D-Fructose 6-phosphate (R13199, EC 5.3.1.9). Catalysed by glucose-6-phosphate isomerase: THMB_1412.
10. alpha-D-Glucose 6-phosphate <=> beta-D-Glucose 6-phosphate (R02739, EC 5.3.1.9). Catalysed by glucose-6-phosphate isomerase: THMB_1412.

## Formaldehyde assimilation, ribulose monophosphate pathway (module M00345, partly present)
1. D-Ribulose 5-phosphate + Formaldehyde <=> D-arabino-Hex-3-ulose 6-phosphate. Reaction R05338. No gene is listed for this step.
2. D-arabino-Hex-3-ulose 6-phosphate <=> D-Fructose 6-phosphate. Reaction R05339. No gene is listed for this step.
3. D-Fructose 6-phosphate => D-Fructose 1,6-bisphosphate. ATP + D-Fructose 6-phosphate <=> ADP + D-Fructose 1,6-bisphosphate (R00756, EC 2.7.1.11). Catalysed by 6-phosphofructokinase 1: THMB_0216; ATP-dependent phosphofructokinase / diphosphate-dependent phosphofructokinase: THMB_0296.
4. D-Fructose 1,6-bisphosphate <=> D-Glyceraldehyde 3-phosphate. D-Fructose 1,6-bisphosphate <=> Glycerone phosphate + D-Glyceraldehyde 3-phosphate (R01068, EC 4.1.2.13). Catalysed by fructose-bisphosphate aldolase, class II: kbaY (THMB_0280).

## Further reactions
* 2-Dehydro-3-deoxy-6-phospho-D-gluconate <=> D-Glyceraldehyde 3-phosphate + Pyruvate (R05605, EC 4.1.2.14). Catalysed by 2-dehydro-3-deoxyphosphogluconate aldolase / (4S)-4-hydroxy-2-oxoglutarate aldolase: THMB_0062.
* D-Ribose 5-phosphate <=> 5-Phospho-alpha-D-ribose 1-diphosphate. ATP + D-Ribose 5-phosphate <=> AMP + 5-Phospho-alpha-D-ribose 1-diphosphate (R01049, EC 2.7.6.1). Catalysed by ribose-phosphate pyrophosphokinase: THMB_1669.
* 2-Dehydro-3-deoxy-D-gluconate => 2-Dehydro-3-deoxy-6-phospho-D-gluconate. ATP + 2-Dehydro-3-deoxy-D-gluconate <=> ADP + 2-Dehydro-3-deoxy-6-phospho-D-gluconate (R01541, EC 2.7.1.45). Catalysed by 2-dehydro-3-deoxygluconokinase: THMB_0063.
* D-Fructose 6-phosphate <=> D-Fructose 1,6-bisphosphate. Diphosphate + D-Fructose 6-phosphate <=> Orthophosphate + D-Fructose 1,6-bisphosphate (R00764, EC 2.7.1.90). Catalysed by ATP-dependent phosphofructokinase / diphosphate-dependent phosphofructokinase: THMB_0296.
* alpha-D-Glucose 6-phosphate <=> beta-D-Fructose 6-phosphate (R02740, EC 5.3.1.9). Catalysed by glucose-6-phosphate isomerase: THMB_1412.
* D-Gluconic acid => 6-Phospho-D-gluconate. ATP + D-Gluconic acid <=> ADP + 6-Phospho-D-gluconate (R01737, EC 2.7.1.12). Catalysed by gluconokinase: THMB_0449.
* D-Glycerate => 2-Phospho-D-glycerate. D-Glycerate + ATP <=> 2-Phospho-D-glycerate + ADP (R08572, EC 2.7.1.165). Catalysed by glycerate 2-kinase: THMB_1620.
* D-Ribose <=> D-Ribose 5-phosphate. ATP + D-Ribose <=> ADP + D-Ribose 5-phosphate (R01051, EC 2.7.1.15). Catalysed by ribokinase: THMB_0983.
* alpha-D-Ribose 1-phosphate <=> D-Ribose 5-phosphate (R01057, EC 5.4.2.7). Catalysed by phosphopentomutase: THMB_0163.
* 2-Deoxy-D-ribose 1-phosphate <=> 2-Deoxy-D-ribose 5-phosphate (R02749, EC 5.4.2.7). Catalysed by phosphopentomutase: THMB_0163.
* 2-Deoxy-D-ribose 5-phosphate <=> D-Glyceraldehyde 3-phosphate. 2-Deoxy-D-ribose 5-phosphate <=> D-Glyceraldehyde 3-phosphate + Acetaldehyde (R01066, EC 4.1.2.4). Catalysed by deoxyribose-phosphate aldolase: THMB_1594.
* Deoxyribose <=> 2-Deoxy-D-ribose 5-phosphate. 2-Deoxy-D-ribose 5-phosphate + ADP <=> Deoxyribose + ATP (R02750, EC 2.7.1.15). Catalysed by ribokinase: THMB_0983.

## Modules complete in this genome
* Glucuronate degradation, glucuronate => pyruvate + glyceraldehyde-3P (M00061)
* Pentose phosphate pathway (Pentose phosphate cycle) (M00004)
* PRPP biosynthesis, ribose-5P => PRPP (M00005)
* Pentose phosphate pathway, oxidative phase, glucose-6P => ribulose-5P (M00006)
* Pentose phosphate pathway, non-oxidative phase, fructose-6P => ribose-5P (M00007)
